One subsystem of L_lactis_NZ9000 (DriesClose/Validation-PaRMMoSaHN), a genome-scale metabolic model of an organism or community that the file does not name: 6 reactions and 5 genes.

reaction | equation | compartment | EC | gene rule | PMID
acetyl-CoA:L-serine O-acetyltransferase | Acetyl-CoA + L-Serine -> CoA + O-Acetyl-L-serine | cytosol | 2.3.1.30 | KDHFCO_10565 | -
O3-acetyl-L-serine:hydrogen-sulfide 2-amino-2-carboxyethyltransferase | O-Acetyl-L-serine + H2S -> Acetate + L-Cysteine | cytosol | 2.5.1.47 | KDHFCO_02640 or KDHFCO_09210 | -
O3-Acetyl-L-serine acetate-lyase (adding hydrogen sulfide) | O-Acetyl-L-serine + H2S2O3 <-> H+ + Acetate + S-sulfocysteine | cytosol | 2.5.1.47 | KDHFCO_02640 or KDHFCO_09210 | -
cysteine synthase (Selenide) | O-Acetyl-L-serine + Selenide <-> H+ + Acetate + L-Selenocysteine | cytosol | 2.5.1.47 | KDHFCO_02640 or KDHFCO_09210 | -
O3-Acetyl-L-serine acetate-lyase (adding hydrogen sulfide) | O-Acetyl-L-serine + Selenide -> H+ + Acetate + Selenocysteine | cytosol | 2.5.1.47 | KDHFCO_02640 or KDHFCO_09210 | -
O3-acetyl-L-serine:thiosulfate 2-amino-2-carboxyethyltransferase (reducing, L-cysteine-forming) | O-Acetyl-L-serine + H2S2O3 + trdrd -> H+ + Acetate + L-Cysteine + Sulfite + trdox | cytosol | 2.5.1.49 | KDHFCO_00490 or KDHFCO_02640 or KDHFCO_09210 or KDHFCO_09215 | -

Subsystem: L-cysteine biosynthesis I